One subsystem of AGORA2 Enterococcus faecalis V583, a genome-scale metabolic model of Enterococcus faecalis V583, version 2.01: 3 reactions and 2 genes.

- 2-phosphonatoglycolate(3-) + H2O -> glycolate + phosphate in the cytosol. Phosphoglycolate Phosphatase (EC 3.1.3.18), encoded by 6666666.59017.peg.2782.
- 2-Hydroxy-3-oxopropanoate + H+ + NADH -> D-glycerate + NAD+ in the cytosol. tartronate semialdehyde reductase irreversible, encoded by 6666666.59017.peg.2755.
- 2-Hydroxy-3-oxopropanoate + H+ + NADPH <-> D-glycerate + NADP+ in the cytosol. tartronate semialdehyde reductase, NADP (EC 1.1.1.60), encoded by 6666666.59017.peg.2755.

Genes: 6666666.59017.peg.2782, 6666666.59017.peg.2755

Subsystem: Glyoxylate and dicarboxylate metabolism